One subsystem of Path2Models BMID000000140209, a genome-scale metabolic model of Frankia sp. (strain EuI1c): 17 reactions and 27 genes.
The model assigns no subsystems; reactions are grouped by the KEGG pathway of their KEGG reaction, so a group may be only a fragment of its pathway. Arrows are two-way because the pipeline did not curate directions.

1. D-Ribulose-5-phosphate 3-epimerase, EC 5.1.3.1
   D-xylulose 5-phosphate(2-) <=> D-ribulose 5-phosphate(2-)  (intracellular)
   Genes: FraEuI1c_1694 or MetaCyc_GHN6_1715_MONOMER

2. ATP:D-ribulose 5-phosphotransferase, EC 2.7.1.16, 2.7.1.47
   H(+) + D-ribulose 5-phosphate(2-) + ADP <=> ATP + D-Ribulose  (intracellular)
   Genes: FraEuI1c_3464

3. beta-D-glucuronoside glucuronosohydrolase, EC 3.2.1.31
   acceptor beta-D-glucuronoside + H2O <=> D-glucopyranuronate + a primary alcohol  (intracellular)
   Genes: FraEuI1c_5660

4. D-glucuronate aldose-ketose-isomerase, EC 5.3.1.12
   D-glucopyranuronate <=> D-fructuronate  (intracellular)
   Genes: FraEuI1c_5658

5. D-Mannonate:NAD+ 5-oxidoreductase, EC 1.1.1.57
   H(+) + NADH(2-) + D-fructuronate <=> D-mannonate + NAD(+)  (intracellular)
   Genes: FraEuI1c_5657

6. D-mannonate hydro-lyase, EC 4.2.1.8
   H2O + 2-dehydro-3-deoxy-D-gluconate <=> D-mannonate  (intracellular)

7. UDP-glucose:NAD+ 6-oxidoreductase, EC 1.1.1.22
   H2O + UDP-D-glucose(2-) + 2 NAD(+) <=> 3 H(+) + 2 NADH(2-) + UDP-alpha-D-glucuronate(3-)  (intracellular)
   Genes: FraEuI1c_0159 or FraEuI1c_0590 or FraEuI1c_6112 or MetaCyc_GHN6_162_MONOMER or MetaCyc_GHN6_599_MONOMER or MetaCyc_GHN6_6154_MONOMER

8. L-Arabinose aldose-ketose-isomerase, EC 5.3.1.4
   L-arabinopyranose <=> L-Ribulose  (intracellular)
   Genes: FraEuI1c_3465 or FraEuI1c_3903

9. ATP:L-ribulose 5-phosphotransferase, EC 2.7.1.16
   H(+) + ADP + L-ribulose 5-phosphate(2-) <=> L-Ribulose + ATP  (intracellular)
   Genes: FraEuI1c_3464

10. L-ribulose-5-phosphate 4-epimerase, EC 5.1.3.4
   D-xylulose 5-phosphate(2-) <=> L-ribulose 5-phosphate(2-)  (intracellular)
   Genes: FraEuI1c_3463 or MetaCyc_GHN6_3496_MONOMER

11. ATP:D-xylulose 5-phosphotransferase, EC 2.7.1.17
   H(+) + D-xylulose 5-phosphate(2-) + ADP <=> ATP + D-Xylulose  (intracellular)
   Genes: FraEuI1c_7038

12. D-xylose aldose-ketose-isomerase, EC 5.3.1.5
   D-xylose <=> D-Xylulose  (intracellular)
   Genes: FraEuI1c_7037

13. UTP:alpha-D-glucose-1-phosphate uridylyltransferase, EC 2.7.7.9
   H(+) + diphosphate(3-) + UDP-D-glucose(2-) <=> H(+) + UTP (3-) + alpha-D-glucose 1-phosphate(2-)  (intracellular)
   Genes: FraEuI1c_0541 or MetaCyc_GHN6_549_MONOMER

14. D-Galacturonate aldose-ketose-isomerase, EC 5.3.1.12
   D-Tagaturonate <=> alpha-D-galacturonate  (intracellular)
   Genes: FraEuI1c_5658

15. ATP:L-xylulose 1-phosphotransferase, EC 2.7.1.5
   ATP + L-Xylulose <=> ADP + L-Xylulose 1-phosphate  (intracellular)
   Genes: FraEuI1c_3900

16. 2,5-dioxopentanoate:NADP+ 5-oxidoreductase, EC 1.2.1.-, 1.2.1.26, 1.2.1.3
   H2O + NADP(+) + 2,5-dioxopentanoate <=> 2 H(+) + 2-oxoglutarate + NADPH  (intracellular)
   Genes: FraEuI1c_1410 or FraEuI1c_2436 or FraEuI1c_4431 or FraEuI1c_4957 or FraEuI1c_5500 or FraEuI1c_5996

17. D-altronate hydro-lyase (2-dehydro-3-deoxy-D-gluconate-forming), EC 4.2.1.7
   H2O + 2-dehydro-3-deoxy-D-gluconate <=> D-altronate  (intracellular)

Genes: FraEuI1c_1694, MetaCyc_GHN6_1715_MONOMER, FraEuI1c_5660, FraEuI1c_3465, FraEuI1c_3903, FraEuI1c_3464, FraEuI1c_3463, MetaCyc_GHN6_3496_MONOMER, FraEuI1c_7038, FraEuI1c_7037, FraEuI1c_0541, MetaCyc_GHN6_549_MONOMER, FraEuI1c_0159, FraEuI1c_0590, FraEuI1c_6112, MetaCyc_GHN6_162_MONOMER, MetaCyc_GHN6_599_MONOMER, MetaCyc_GHN6_6154_MONOMER, FraEuI1c_5658, FraEuI1c_5657, FraEuI1c_3900, FraEuI1c_1410, FraEuI1c_2436, FraEuI1c_4431, FraEuI1c_4957, FraEuI1c_5500, FraEuI1c_5996

Subsystem: Pentose and glucuronate interconversions